# 2-Oxocarboxylic acid metabolism - Daphnia pulicaria
KEGG pathway dpz01210
Organism: Daphnia pulicaria (Eukaryotes > Animals > other Arthropods > Crustaceans)
Genes are placed on KEGG's reference pathway by orthology. The organism may not use every step.
Class: Pathway map

## Citrate cycle, first carbon oxidation, oxaloacetate => 2-oxoglutarate (module M00010, complete in this genome)
1) Oxaloacetate + Acetyl-CoA => Citrate. Citrate + CoA <=> Acetyl-CoA + H2O + Oxaloacetate (R00351, EC 2.3.3.1). Catalysed by citrate synthase: kdn (124344362).
2) Citrate => Isocitrate. Citrate <=> cis-Aconitate + H2O (R01325, EC 4.2.1.3). Catalysed by aconitate hydratase: 124314013, 124330346, 124342587. Then: Isocitrate <=> cis-Aconitate + H2O (R01900, EC 4.2.1.3). Catalysed by aconitate hydratase: 124314013, 124330346, 124342587. Alternatively: Citrate <=> Isocitrate (R01324, EC 4.2.1.3). Catalysed by aconitate hydratase: 124314013, 124330346, 124342587.
3) Isocitrate => 2-Oxoglutarate. Isocitrate + NADP+ <=> Oxalosuccinate + NADPH + H+ (R01899, EC 1.1.1.42). Catalysed by isocitrate dehydrogenase: 124311183, Idh (124344178). Then: Oxalosuccinate <=> 2-Oxoglutarate + CO2 (R00268, EC 1.1.1.42). Catalysed by isocitrate dehydrogenase: 124311183, Idh. Alternatively: Isocitrate + NADP+ <=> 2-Oxoglutarate + CO2 + NADPH + H+ (R00267, EC 1.1.1.42). Catalysed by isocitrate dehydrogenase: 124311183, Idh. Alternatively: Isocitrate + NAD+ <=> 2-Oxoglutarate + CO2 + NADH + H+ (R00709, EC 1.1.1.41). Catalysed by isocitrate dehydrogenase (NAD+): Idh3b (124326268), 124327523, Idh3a (124341181).

## Further reactions
  3-Methyl-2-oxobutanoic acid <=> L-Valine. L-Valine + 2-Oxoglutarate <=> 3-Methyl-2-oxobutanoic acid + L-Glutamate (R01214, EC 2.6.1.42). Catalysed by branched-chain amino acid aminotransferase: 124351089.
  (S)-3-Methyl-2-oxopentanoic acid <=> L-Isoleucine. L-Isoleucine + 2-Oxoglutarate <=> (S)-3-Methyl-2-oxopentanoic acid + L-Glutamate (R02199, EC 2.6.1.42). Catalysed by branched-chain amino acid aminotransferase: 124351089.
  N-Acetylornithine => L-Ornithine. N-Acetylornithine + H2O <=> Acetate + L-Ornithine (R00669, EC 3.5.1.14). Catalysed by aminoacylase: 124315722.
  2-Oxoglutarate <=> L-Glutamate. L-Alanine + 2-Oxoglutarate <=> Pyruvate + L-Glutamate (R00258, EC 2.6.1.2). Catalysed by alanine transaminase: 124344138.
  Links 2-Oxoglutarate + L-Phenylalanine and L-Glutamate + Phenylpyruvate. L-Phenylalanine + 2-Oxoglutarate <=> Phenylpyruvate + L-Glutamate (R00694, EC 2.6.1.1). Catalysed by aspartate aminotransferase, cytoplasmic: Got1 (124341700); aspartate aminotransferase, mitochondrial: Got2 (124336241).
  Links 2-Oxoglutarate + L-Tyrosine and L-Glutamate + 3-(4-Hydroxyphenyl)pyruvate. L-Tyrosine + 2-Oxoglutarate <=> 3-(4-Hydroxyphenyl)pyruvate + L-Glutamate (R00734, EC 2.6.1.1). Catalysed by aspartate aminotransferase, cytoplasmic: Got1; aspartate aminotransferase, mitochondrial: Got2.
  2-Oxoglutarate => Succinyl-CoA. 2-Oxoglutarate + CoA + NAD+ <=> Succinyl-CoA + CO2 + NADH + H+ (R08549, EC 1.2.1.105). Catalysed by 2-oxoglutarate dehydrogenase E1 component: Nc73EF (124336697); dihydrolipoyl dehydrogenase: 124312684; 2-oxoglutarate dehydrogenase E2 component (dihydrolipoamide succinyltransferase): 124328405.
  2-Oxoadipate => Glutaryl-CoA. 2-Oxoadipate + CoA + NAD+ <=> Glutaryl-CoA + CO2 + NADH + H+ (R01933, EC 1.2.1.-). Catalysed by dihydrolipoyl dehydrogenase: 124312684; 2-oxoglutarate dehydrogenase E2 component (dihydrolipoamide succinyltransferase): 124328405; 2-oxoadipate dehydrogenase E1 component: 124315138.
  2-Oxoadipate <=> L-2-Aminoadipate. L-2-Aminoadipate + 2-Oxoglutarate <=> 2-Oxoadipate + L-Glutamate (R01939, EC 2.6.1.39). Catalysed by kynurenine/2-aminoadipate aminotransferase: 124343261.
  Pyruvate => Acetyl-CoA. Pyruvate + CoA + NAD+ <=> Acetyl-CoA + CO2 + NADH + H+ (R00209, EC 1.2.1.104). Catalysed by pyruvate dehydrogenase E1 component subunit alpha: 124336270; pyruvate dehydrogenase E1 component subunit beta: Pdhb (124337072); dihydrolipoyl dehydrogenase: 124312684; pyruvate dehydrogenase E2 component (dihydrolipoyllysine-residue acetyltransferase): muc (124341043).
  3-Methyl-2-oxobutanoic acid => 2-Methylpropanoyl-CoA. 3-Methyl-2-oxobutanoic acid + CoA + NAD+ <=> 2-Methylpropanoyl-CoA + CO2 + NADH + H+ (R01210, EC 1.2.1.25). Catalysed by 2-oxoisovalerate dehydrogenase E1 component subunit alpha: BckdhA (124311193); 2-oxoisovalerate dehydrogenase E1 component subunit beta: BckdhB (124342428); dihydrolipoyl dehydrogenase: 124312684; 2-oxoisovalerate dehydrogenase E2 component (dihydrolipoyl transacylase): Dbct (124337018).
  2-Oxobutanoate <=> (S)-2-Aminobutanoate. (S)-2-Aminobutanoate + 2-Oxoglutarate <=> 2-Oxobutanoate + L-Glutamate (R10991, EC 2.6.1.42). Catalysed by branched-chain amino acid aminotransferase: 124351089.
  2-Oxobutanoate <=> (S)-2-Aminobutanoate. L-Alanine + 2-Oxobutanoate <=> Pyruvate + (S)-2-Aminobutanoate (R10992, EC 2.6.1.44). Catalysed by alanine-glyoxylate transaminase / (R)-3-amino-2-methylpropionate-pyruvate transaminase: 124312112.
  (S)-3-Methyl-2-oxopentanoic acid => (S)-2-Methylbutanoyl-CoA. (S)-3-Methyl-2-oxopentanoic acid + CoA + NAD+ <=> (S)-2-Methylbutanoyl-CoA + CO2 + NADH + H+ (R03171, EC 1.2.1.25). Catalysed by 2-oxoisovalerate dehydrogenase E1 component subunit alpha: BckdhA; 2-oxoisovalerate dehydrogenase E1 component subunit beta: BckdhB; dihydrolipoyl dehydrogenase: 124312684; 2-oxoisovalerate dehydrogenase E2 component (dihydrolipoyl transacylase): Dbct.
  Oxaloacetate <=> L-Aspartate. L-Aspartate + 2-Oxoglutarate <=> Oxaloacetate + L-Glutamate (R00355, EC 2.6.1.1). Catalysed by aspartate aminotransferase, cytoplasmic: Got1; aspartate aminotransferase, mitochondrial: Got2.
  4-Methyl-2-oxopentanoate <=> L-Leucine. L-Leucine + 2-Oxoglutarate <=> 4-Methyl-2-oxopentanoate + L-Glutamate (R01090, EC 2.6.1.42). Catalysed by branched-chain amino acid aminotransferase: 124351089.
  4-Methyl-2-oxopentanoate => 3-Methylbutanoyl-CoA. 4-Methyl-2-oxopentanoate + CoA + NAD+ <=> 3-Methylbutanoyl-CoA + CO2 + NADH + H+ (R01651, EC 1.2.1.25). Catalysed by 2-oxoisovalerate dehydrogenase E1 component subunit alpha: BckdhA; 2-oxoisovalerate dehydrogenase E1 component subunit beta: BckdhB; dihydrolipoyl dehydrogenase: 124312684; 2-oxoisovalerate dehydrogenase E2 component (dihydrolipoyl transacylase): Dbct.
  L-Alanine <=> Pyruvate. L-Alanine + Glyoxylate <=> Pyruvate + Glycine (R00369, EC 2.6.1.44). Catalysed by alanine-glyoxylate transaminase / (R)-3-amino-2-methylpropionate-pyruvate transaminase: 124312112; alanine-glyoxylate transaminase / serine-glyoxylate transaminase / serine-pyruvate transaminase: Agxt (124341773).
  Links 2-Oxo-5-methylthiopentanoic acid and Homomethionine. 2-Oxo-5-methylthiopentanoic acid + L-Amino acid <=> Homomethionine + 2-Oxo acid (R08622, EC 2.6.1.-). Catalysed by branched-chain amino acid aminotransferase: 124351089.
  Links 2-Oxo-6-methylthiohexanoic acid and Dihomomethionine. 2-Oxo-6-methylthiohexanoic acid + L-Amino acid <=> Dihomomethionine + 2-Oxo acid (R08626, EC 2.6.1.-). Catalysed by branched-chain amino acid aminotransferase: 124351089.

## Modules complete in this genome
  Lysine degradation, lysine => saccharopine => acetoacetyl-CoA (M00032)
  Citrate cycle, first carbon oxidation, oxaloacetate => 2-oxoglutarate (M00010)
  Citrate cycle, second carbon oxidation, 2-oxoglutarate => oxaloacetate (M00011)
  Pyruvate oxidation, pyruvate => acetyl-CoA (M00307)
